One subsystem of EMBL GEMs Prevotella oulorum JCM 14966, a genome-scale metabolic model of Prevotella oulorum JCM 14966: 36 reactions and 35 genes.
The model file names no subsystems; reactions are grouped by the subsystem or pathway that their identifiers have in BiGG, VMH, KEGG or MetaCyc, so a group may be only a fragment of its pathway.

reaction | equation | compartment | EC | gene rule | PMID
Arabinose-5-phosphate isomerase | D-Ribulose 5-phosphate <=> D-Arabinose 5-phosphate | cytosol | 5.3.1.13 | WP_025070804.1 | -
N-acetylmuramate 6-phosphate hydrolase | N-acetylmuramate 6-phosphate + H2O => N-Acetyl-D-glucosamine 6-phosphate + D-Lactate | cytosol | 4.2.1.126 | WP_004379822.1 | -
N-Acetylneuraminate lyase | N-Acetylneuraminate => N-Acetyl-D-mannosamine + Pyruvate | cytosol | 4.1.3.3 | WP_025070241.1 | -
Allantoate amidohydrolase | Allantoate + 2 H+ + 2 H2O => CO2 + 2 Ammonium + (-)-Ureidoglycolate | cytosol | 3.5.3.9 | - | -
L-fucose isomerase | D Arabinose <=> D-Ribulose | cytosol | 5.3.1.3 | WP_025070114.1 | -
3,5-cyclic-nucleotide phosphodiesterase | H2O + Cyclic diguanosine monophosphate => H+ + 5-Phosphoguanylyl(3->5)guanosine | cytosol | - | WP_004379364.1 | -
D(-)-tartrate dehydratase | D-tartrate => H2O + Oxaloacetate | cytosol | 4.2.1.81 | WP_025070377.1 | -
Beta-fructofuranosidase | H2O + Sucrose 6-phosphate => D-Fructose + D-Glucose 6-phosphate | cytosol | 3.2.1.26 | WP_025070841.1 | -
Hexokinase (D-fructose:ATP) | ATP + D-Fructose => ADP + D-Fructose 6-phosphate + H+ | cytosol | 2.7.1.4 | WP_025069920.1 | -
Mannose-6-phosphate isomerase | D-Mannose 6-phosphate <=> D-Fructose 6-phosphate | cytosol | 5.3.1.8 | WP_025069987.1 or WP_025070802.1 | -
Phosphoglucomutase | D-Glucose 1-phosphate <=> D-Glucose 6-phosphate | cytosol | 5.4.2.5 | WP_025069779.1 or WP_036902170.1 | -
Glycerol-3-phosphate dehydrogenase (NADP) | Glycerol 3-phosphate + NADP+ <=> Dihydroxyacetone phosphate + H+ + NADPH | cytosol | 1.1.1.94 | WP_025071156.1 | -
Tagatose-bisphosphate aldolase | D-Tagatose 1,6-biphosphate <=> Dihydroxyacetone phosphate + Glyceraldehyde 3-phosphate | cytosol | 4.1.2.40 | - | -
Glucosamine-6-phosphate deaminase | D-Glucosamine 6-phosphate + H2O => D-Fructose 6-phosphate + Ammonium | cytosol | 3.5.99.6 | WP_025070972.1 or WP_025070973.1 | -
A-galactosidase (melibiose) | H2O + Melibiose => D-Galactose + D-Glucose | cytosol | 3.2.1.22 | - | -
Galactokinase | ATP + D-Galactose <=> ADP + Alpha-D-Galactose 1-phosphate + H+ | cytosol | 2.7.1.6 | WP_025070938.1 or WP_081784586.1 | -
UDPglucose--hexose-1-phosphate uridylyltransferase | Alpha-D-Galactose 1-phosphate + UDPglucose <=> D-Glucose 1-phosphate + UDPgalactose | cytosol | 2.7.7.12 | - | -
UDPglucose 4-epimerase | UDPglucose <=> UDPgalactose | cytosol | 5.1.3.2 | WP_025070480.1 or WP_025070534.1 or WP_025070677.1 | -
Galactitol-1-phosphate dehydrogenase | Galactitol 1-phosphate + NAD+ <=> H+ + NADH + D-Tagatose 6-phosphate | cytosol | 1.1.1.251, 1.1.1. | - | -
Phosphofructokinase | ATP + D-Tagatose 6-phosphate => ADP + H+ + D-Tagatose 1,6-biphosphate | cytosol | 2.7.1.56 | WP_025070752.1 | -
3-hydroxyadipyl-CoA dehydrogenase (NAD+) | (3S)-3-Hydroxyadipyl-CoA + NAD+ <=> H+ + NADH + 3-Oxoadipyl-CoA | cytosol | 1.1.1.35 | - | -
Hydroxypyruvate reductase (NADH) | H+ + Hydroxypyruvate + NADH => (R)-Glycerate + NAD+ | cytosol | 1.1.1.81 | WP_025070811.1 or WP_025071116.1 | -
Ketoinositol reductase | Myo-Inositol + NADP+ <=> H+ + NADPH + 2-Inosose | cytosol | - | WP_004379019.1 or WP_025071351.1 | -
B-galactosidase | H2O + Lactose => D-Galactose + D-Glucose | cytosol | 3.2.1.23 | WP_025069851.1 or WP_051529476.1 | -
B-galactosidase | H2O + Lactose => D-Galactose + D-Glucose | periplasm | 3.2.1.23 | WP_051529476.1 | -
Phosphomannomutase | D-Mannose 1-phosphate <=> D-Mannose 6-phosphate | cytosol | 5.4.2.8 | WP_025070364.1 or WP_025070736.1 | -
Pyruvate synthase | 2-Oxobutanoate + CoA + Ferredoxin (oxidized form 4:2) <=> CO2 + H+ + Propanoyl-CoA + Ferredoxin (reduced form 4:2) | cytosol | - | WP_004380148.1 and WP_025071151.1 and WP_025071152.1 and WP_025071153.1 | -
3-methyl-2-oxobutanoate dehydrogenase (ferredoxin) | 3-Methyl-2-oxobutanoate + CoA + Ferredoxin (oxidized form 4:2) <=> CO2 + H+ + Isobutyryl-CoA + Ferredoxin (reduced form 4:2) | cytosol | - | WP_004380148.1 and WP_025071151.1 and WP_025071152.1 and WP_025071153.1 | -
3-methyl-2-oxopentanoate dehydrogenase (ferredoxin) | (S)-3-Methyl-2-oxopentanoate + CoA + Ferredoxin (oxidized form 4:2) <=> CO2 + H+ + 2-Methylbutanoyl-CoA + Ferredoxin (reduced form 4:2) | cytosol | - | WP_004380148.1 and WP_025071151.1 and WP_025071152.1 and WP_025071153.1 | -
Phosphate acetyltransferase | Phosphate + Propanoyl-CoA => CoA + Propanoyl phosphate | cytosol | 2.3.1.8 | WP_025069771.1 | -
Propionate kinase | ADP + Propanoyl phosphate <=> ATP + Propionate (n-C3:0) | cytosol | 2.7.2.15 | WP_004380723.1 | -
Acetate-CoA ligase (ADP-forming) | ATP + CoA + Propionate (n-C3:0) => ADP + Phosphate + Propanoyl-CoA | cytosol | 6.2.1.13 | - | -
Ribokinase | ATP + D-Ribose => ADP + H+ + Alpha-D-Ribose 5-phosphate | cytosol | 2.7.1.15 | - | -
Sucrose hydrolyzing enzyme | H2O + Sucrose => D-Fructose + D-Glucose | cytosol | 3.2.1.48 | WP_025070841.1 | -
Xylose isomerase | D-Xylose <=> D-Xylulose | cytosol | 5.3.1.5 | - | -
Xylulokinase | ATP + D-Xylulose => ADP + H+ + D-Xylulose 5-phosphate | cytosol | 2.7.1.17 | - | -

Genes: WP_025070804.1, WP_004379822.1, WP_025070241.1, WP_025070114.1, WP_004379364.1, WP_025070377.1, WP_025070841.1, WP_025071156.1, WP_025070972.1, WP_025070973.1, WP_025070938.1, WP_081784586.1, WP_025069920.1, WP_025070811.1, WP_025071116.1, WP_004379019.1, WP_025071351.1, WP_025069851.1, WP_051529476.1, WP_025069987.1, WP_025070802.1, WP_025070752.1, WP_025069779.1, WP_036902170.1, WP_025070364.1, WP_025070736.1, WP_004380148.1, WP_025071151.1, WP_025071152.1, WP_025071153.1, WP_004380723.1, WP_025069771.1, WP_025070480.1, WP_025070534.1, WP_025070677.1

Subsystem: Alternate Carbon Metabolism